One subsystem of ViNE_precursor (diCenzo-GC/ViNE_Reconstruction), a genome-scale metabolic model of an organism or community that the file does not name: 10 reactions and 5 genes.

1. serine racemase
   NoduleI_SER ⇌ NoduleI_D-SERINE  (C)
   Genes: NoduleI_MtrunA17Chr8g0386671

2. D-serine ammonia-lyase
   NoduleI_D-SERINE → NoduleI_PROTON + NoduleI_PYRUVATE + NoduleI_AMMONIA  (C)

3. serine racemase
   NoduleIId_SER ⇌ NoduleIId_D-SERINE  (C)
   Genes: NoduleIId_MtrunA17Chr8g0386671

4. D-serine ammonia-lyase
   NoduleIId_D-SERINE → NoduleIId_PROTON + NoduleIId_PYRUVATE + NoduleIId_AMMONIA  (C)

5. serine racemase
   NoduleIIp_SER ⇌ NoduleIIp_D-SERINE  (C)
   Genes: NoduleIIp_MtrunA17Chr8g0386671

6. D-serine ammonia-lyase
   NoduleIIp_D-SERINE → NoduleIIp_PROTON + NoduleIIp_PYRUVATE + NoduleIIp_AMMONIA  (C)

7. serine racemase
   NoduleIZ_SER ⇌ NoduleIZ_D-SERINE  (C)
   Genes: NoduleIZ_MtrunA17Chr8g0386671

8. D-serine ammonia-lyase
   NoduleIZ_D-SERINE → NoduleIZ_PROTON + NoduleIZ_PYRUVATE + NoduleIZ_AMMONIA  (C)

9. serine racemase
   NoduleIII_SER ⇌ NoduleIII_D-SERINE  (C)
   Genes: NoduleIII_MtrunA17Chr8g0386671

10. D-serine ammonia-lyase
   NoduleIII_D-SERINE → NoduleIII_PROTON + NoduleIII_PYRUVATE + NoduleIII_AMMONIA  (C)

Subsystem: serine racemization